Cardiolipin Biosynthesis CL(18:0/22:6(4Z,7Z,10Z,13Z,16Z,19Z)/18:2(9Z,12Z)/16:1(9Z)) (SMP0651569)

Organism: Rattus norvegicus
Category: Metabolite Pathway / Metabolic
Propagated by homology from SMP02136

Summary:
Cardiolipin (CL) is an important component of the inner mitochondrial membrane where it constitutes about 20% of the total lipid composition. It is essential for the optimal function of numerous enzymes that are involved in mitochondrial energy metabolism (Wikipedia). Cardiolipin biosynthesis occurs mainly in the mitochondria, but there also exists an alternative synthesis route for CDP-diacylglycerol that takes place in the endoplasmic reticulum. This second route may supplement this pathway. All membrane-localized enzymes are coloured dark green in the image. First, dihydroxyacetone phosphate (or glycerone phosphate) from glycolysis is used by the cytosolic enzyme glycerol-3-phosphate dehydrogenase [NAD(+)] to synthesize sn-glycerol 3-phosphate. Second, the mitochondrial outer membrane enzyme glycerol-3-phosphate acyltransferase esterifies an acyl-group to the sn-1 position of sn-glycerol 3-phosphate to form 1-acyl-sn-glycerol 3-phosphate (lysophosphatidic acid or LPA). Third, the enzyme 1-acyl-sn-glycerol-3-phosphate acyltransferase converts LPA into phosphatidic acid (PA or 1,2-diacyl-sn-glycerol 3-phosphate) by esterifying an acyl-group to the sn-2 position of the glycerol backbone. PA is then transferred to the inner mitochondrial membrane to continue cardiolipin synthesis. Fourth, magnesium-dependent phosphatidate cytidylyltransferase catalyzes the conversion of PA into CDP-diacylglycerol. Fifth, CDP-diacylglycerol--glycerol-3-phosphate 3-phosphatidyltransferase synthesizes phosphatidylglycerophosphate (PGP). Sixth, phosphatidylglycerophosphatase and protein-tyrosine phosphatase dephosphorylates PGP to form phosphatidylglycerol (PG). Last, cardiolipin synthase catalyzes the synthesis of cardiolipin by transferring a phosphatidyl group from a second CDP-diacylglycerol to PG. It requires a divalent metal cation cofactor.

References:
PMID 15057822, PMID 22673903, PMID 15489334, PMID 15632090